One subsystem of SRR9205838.asm1 (Gibbons-Lab/2021_microbiome_course_data), a genome-scale metabolic model of an organism or community that the file does not name: 4 reactions.
The model file names no subsystems; reactions are grouped by the subsystem or pathway that their identifiers have in BiGG, VMH, KEGG or MetaCyc, so a group may be only a fragment of its pathway.

- 5-Oxo-4,5-dihydrofuran-2-acetate + H2O → 3-Oxoadipate + H+ in the cytosol. 3-oxoadipate enol-lactone hydrolase (EC 3.1.1.24), no gene assigned.
- 3-Oxoadipate + Succinyl-CoA → 3-Oxoadipyl-CoA + Succinate in the cytosol. 3-oxoadipate CoA-transferase (EC 2.8.3.6), no gene assigned.
- 3,4-Dihydroxybenzoate + O2 → Cis,cis-Butadiene-1,2,4-tricarboxylate + 2 H+ in the cytosol. Protocatechuate 3 4 dioxygenase (EC 1.13.11.3), no gene assigned.
- Cis,cis-Butadiene-1,2,4-tricarboxylate + H+ → 4-Carboxymuconolactone in the cytosol. 3 carboxy cis cis muconate cycloisomerase (EC 5.5.1.2), no gene assigned.

Subsystem: Aromatic Compounds Degradation, B Ketoadipate pathway